One subsystem of PlantCoreMetabolism v1.3.0 (lisa-schoenherr/BHAC_C3_C4_model), a genome-scale metabolic model of an organism or community that the file does not name: 12 reactions.

reaction | equation | compartment | EC | gene rule | PMID
ACONITATEDEHYDR-RXN:Aconitate hydratase | Citrate ⇌ H2O + CIS-ACONITATE | cytoplasm | 4.2.1.3 | - | -
ACONITATEHYDR-RXN:NIL | CIS-ACONITATE + H2O ⇌ THREO-DS-ISO-CITRATE | cytoplasm | 4.2.1.3 | - | -
ISOCIT-CLEAV-RXN:Isocitrate lyase | THREO-DS-ISO-CITRATE → Glyoxalate + Succinate | peroxisome | 4.1.3.1 | - | -
MALSYN-RXN:NIL | Glyoxalate + H2O + ACETYL-COA → H+ + CO-A + L-Malate | peroxisome | 2.3.3.9 | - | -
MALATE-DEH-RXN:Malate dehydrogenase | L-Malate + NAD ⇌ H+ + NADH + OXALACETIC_ACID | peroxisome | 1.1.1.37 | - | -
CITSYN-RXN:Citrate (si)-synthase | H2O + OXALACETIC_ACID + ACETYL-COA → Citrate + H+ + CO-A | peroxisome | 2.3.3.1 | - | -
MALATE-DEH-RXN:Malate dehydrogenase | L-Malate + NAD ⇌ H+ + NADH + OXALACETIC_ACID | cytoplasm | 1.1.1.37 | - | -
MALATE-DEH-RXN:Malate dehydrogenase | L-Malate + NAD ⇌ H+ + NADH + OXALACETIC_ACID | plastid | 1.1.1.37 | - | -
MALATE-DEH-RXN:Malate dehydrogenase | L-Malate + NAD ⇌ OXALACETIC_ACID + H+ + NADH | mitochondrion | 1.1.1.37 | - | -
CITSYN-RXN:Citrate (si)-synthase | H2O + OXALACETIC_ACID + ACETYL-COA → Citrate + CO-A + H+ | mitochondrion | 2.3.3.1 | - | -
ACONITATEDEHYDR-RXN:Aconitate hydratase | Citrate ⇌ H2O + CIS-ACONITATE | mitochondrion | 4.2.1.3 | - | -
ACONITATEHYDR-RXN:NIL | H2O + CIS-ACONITATE ⇌ THREO-DS-ISO-CITRATE | mitochondrion | 4.2.1.3 | - | -

Subsystem: glyoxylatecycle